A KEGG organism pathway
Organism: Paenibacillus sp. FSL H7-0357 (Prokaryotes > Bacteria > Bacilli > Paenibacillus)
The steps and any description are KEGG's general ones. This genome's genes are matched to them by orthology.

## Reactions
  2-Oxo-3-hydroxy-4-phosphobutanoate <=> O-Phospho-4-hydroxy-L-threonine. O-Phospho-4-hydroxy-L-threonine + 2-Oxoglutarate <=> 2-Oxo-3-hydroxy-4-phosphobutanoate + L-Glutamate (R05085, EC 2.6.1.52). Catalysed by phosphoserine aminotransferase: H70357_10060.
  D-Ribose 5-phosphate + D-Glyceraldehyde 3-phosphate + L-Glutamine => Pyridoxal phosphate. D-Ribose 5-phosphate + D-Glyceraldehyde 3-phosphate + L-Glutamine <=> Pyridoxal phosphate + L-Glutamate + 3 H2O + Orthophosphate (R10089, EC 4.3.3.6). Catalysed by pyridoxal 5'-phosphate synthase pdxS subunit: H70357_00415; pyridoxal 5'-phosphate synthase pdxT subunit: H70357_00420.
  O-Phospho-4-hydroxy-L-threonine => 4-Hydroxy-L-threonine. O-Phospho-4-hydroxy-L-threonine + H2O <=> 4-Hydroxy-L-threonine + Orthophosphate (R05086, EC 4.2.3.1). Catalysed by threonine synthase: H70357_04505.
  Pyridoxal => Pyridoxal phosphate. ATP + Pyridoxal <=> ADP + Pyridoxal phosphate (R00174, EC 2.7.1.35). Catalysed by pyridoxine kinase: H70357_13925.
  Pyridoxine => Pyridoxine phosphate. ATP + Pyridoxine <=> ADP + Pyridoxine phosphate (R01909, EC 2.7.1.35). Catalysed by pyridoxine kinase: H70357_13925.
  Pyridoxamine => Pyridoxamine phosphate. ATP + Pyridoxamine <=> ADP + Pyridoxamine phosphate (R02493, EC 2.7.1.35). Catalysed by pyridoxine kinase: H70357_13925.

Name of this pathway: Vitamin B6 metabolism - Paenibacillus sp. FSL H7-0357
KEGG pathway paeh00750
Class: Metabolism > Metabolism of cofactors and vitamins

## Modules complete in this genome
  Pyridoxal phosphate biosynthesis, R5P + glyceraldehyde-3P + glutamine => pyridoxal-P (M00916)
